A KEGG organism pathway
Organism: Klebsiella pneumoniae subsp. pneumoniae KPNIH32 (Prokaryotes > Bacteria > Enterobacteria > Klebsiella)
Genes are placed on KEGG's reference pathway by orthology. The organism may not use every step.

[Reaction sequence 1]
1) Acetyl-CoA <=> Acetyl phosphate. Acetyl-CoA + Orthophosphate <=> CoA + Acetyl phosphate (R00230, EC 2.3.1.8). Catalysed by phosphate acetyltransferase: KPNIH32_19295.
2) Acetyl phosphate <=> Acetate. ATP + Acetate <=> ADP + Acetyl phosphate (R00315, EC 2.7.2.1). Catalysed by acetate kinase: KPNIH32_19290.

[Reaction sequence 2 (genes listed for only part of it)]
1) Acetyl-CoA => Pyruvate. 2 Reduced ferredoxin + Acetyl-CoA + CO2 + 2 H+ <=> 2 Oxidized ferredoxin + Pyruvate + CoA (R01196, EC 1.2.7.1). Catalysed by pyruvate-ferredoxin/flavodoxin oxidoreductase: KPNIH32_12085. Alternatively: Pyruvate + CoA + Oxidized flavodoxin <=> Acetyl-CoA + CO2 + Reduced flavodoxin (R10866, EC 1.2.8.1). Catalysed by pyruvate-ferredoxin/flavodoxin oxidoreductase: KPNIH32_12085.
2) Pyruvate => Phosphoenolpyruvate. ATP + Pyruvate + H2O <=> AMP + Phosphoenolpyruvate + Orthophosphate (R00199, EC 2.7.9.2). Catalysed by pyruvate, water dikinase: KPNIH32_15920.
3) Phosphoenolpyruvate => Oxaloacetate. Orthophosphate + Oxaloacetate <=> H2O + Phosphoenolpyruvate + CO2 (R00345, EC 4.1.1.31). Catalysed by phosphoenolpyruvate carboxylase: KPNIH32_00510.
4) Oxaloacetate => (S)-Malate. (S)-Malate + NAD+ <=> Oxaloacetate + NADH + H+ (R00342, EC 1.1.1.37). Catalysed by malate dehydrogenase: KPNIH32_24930.
5) (S)-Malate <=> Fumarate. (S)-Malate <=> Fumarate + H2O (R01082, EC 4.2.1.2). Catalysed by fumarate hydratase D: KPNIH32_15750; fumarate hydratase, class I: KPNIH32_12400, KPNIH32_12565; fumarate hydratase, class II: fumC (KPNIH32_12405).
6) Fumarate <=> Succinate. Quinone + Succinate <=> Hydroquinone + Fumarate (R02164, EC 1.3.5.1). Catalysed by succinate dehydrogenase flavoprotein subunit: sdhA (KPNIH32_08165); succinate dehydrogenase iron-sulfur subunit: sdhB (KPNIH32_08170); succinate dehydrogenase cytochrome b subunit: sdhC (KPNIH32_08155); succinate dehydrogenase membrane anchor subunit: sdhD (KPNIH32_08160); succinate dehydrogenase flavoprotein subunit: KPNIH32_02195; succinate dehydrogenase iron-sulfur subunit: KPNIH32_02190; succinate dehydrogenase subunit C: KPNIH32_02185; succinate dehydrogenase subunit D: KPNIH32_02180. Alternatively: Succinate + NAD+ <=> Fumarate + NADH + H+ (R00402, EC 1.3.1.6). Catalysed by fumarate reductase (NADH): KPNIH32_12580.
7) Succinate => Succinyl-CoA. ATP + Succinate + CoA <=> ADP + Orthophosphate + Succinyl-CoA (R00405, EC 6.2.1.5). Catalysed by succinyl-CoA synthetase alpha subunit: KPNIH32_08190; succinyl-CoA synthetase beta subunit: sucC (KPNIH32_08185).
8) Succinyl-CoA => 2-Oxoglutarate. Reaction R01197. No gene is listed for this step.
9) 2-Oxoglutarate => Isocitrate. Isocitrate + NADP+ <=> 2-Oxoglutarate + CO2 + NADPH + H+ (R00267, EC 1.1.1.42). Catalysed by isocitrate dehydrogenase: KPNIH32_10435.
10) Isocitrate => cis-Aconitate. Isocitrate <=> cis-Aconitate + H2O (R01900, EC 4.2.1.3). Catalysed by aconitate hydratase 2 / 2-methylisocitrate dehydratase: KPNIH32_04485; aconitate hydratase A / 2-methylisocitrate dehydratase: KPNIH32_11200.
11) cis-Aconitate => Citrate. Citrate <=> cis-Aconitate + H2O (R01325, EC 4.2.1.3). Catalysed by aconitate hydratase 2 / 2-methylisocitrate dehydratase: KPNIH32_04485; aconitate hydratase A / 2-methylisocitrate dehydratase: KPNIH32_11200.
12) Citrate => (3S)-Citryl-CoA. Reaction R01322. No gene is listed for this step.
13) (3S)-Citryl-CoA => Oxaloacetate + Acetyl-CoA. Reaction R00354. No gene is listed for this step.

[Further reactions]
- Acetyl-CoA => Malonyl-CoA. ATP + Acetyl-CoA + HCO3- <=> ADP + Orthophosphate + Malonyl-CoA (R00742, EC 6.4.1.2). Catalysed by acetyl-CoA carboxylase, biotin carboxylase subunit: KPNIH32_25040; acetyl-CoA carboxylase carboxyl transferase subunit alpha: KPNIH32_04895; acetyl-CoA carboxylase carboxyl transferase subunit beta: KPNIH32_19395; acetyl-CoA carboxylase biotin carboxyl carrier protein: KPNIH32_25035.
- Acetoacetyl-CoA => Acetyl-CoA. 2 Acetyl-CoA <=> CoA + Acetoacetyl-CoA (R00238, EC 2.3.1.9). Catalysed by acetyl-CoA C-acetyltransferase: KPNIH32_13430, KPNIH32_15345, KPNIH32_22665.
- CO2 => Formate. CO2 + Hydrogen <=> Formate (R12754, EC 1.17.98.5). Catalysed by formate dehydrogenase (hydrogenase) / hydrogen-dependent carbon dioxide reductase: KPNIH32_01765, KPNIH32_01770, KPNIH32_15535.
- 10-Formyltetrahydrofolate => 5,10-Methenyltetrahydrofolate. 5,10-Methenyltetrahydrofolate + H2O <=> 10-Formyltetrahydrofolate + H+ (R01655, EC 3.5.4.9). Catalysed by methylenetetrahydrofolate dehydrogenase (NADP+) / methenyltetrahydrofolate cyclohydrolase: KPNIH32_06430.
- 5,10-Methenyltetrahydrofolate => 5,10-Methylenetetrahydrofolate. 5,10-Methylenetetrahydrofolate + NADP+ <=> 5,10-Methenyltetrahydrofolate + NADPH (R01220, EC 1.5.1.5). Catalysed by methylenetetrahydrofolate dehydrogenase (NADP+) / methenyltetrahydrofolate cyclohydrolase: KPNIH32_06430.
- 5,10-Methylenetetrahydrofolate => 5-Methyltetrahydrofolate. 5-Methyltetrahydrofolate + NAD+ <=> 5,10-Methylenetetrahydrofolate + NADH + H+ (R07168, EC 1.5.1.54). Catalysed by methylenetetrahydrofolate reductase (NADH): metF (KPNIH32_00480).
- Acetate => Acetyl-CoA. ATP + Acetate + CoA <=> AMP + Diphosphate + Acetyl-CoA (R00235, EC 6.2.1.1). Catalysed by acetyl-CoA synthetase: KPNIH32_01745.

Name of this pathway: Carbon fixation pathways in prokaryotes - Klebsiella pneumoniae subsp. pneumoniae KPNIH32
KEGG pathway kpg00720
Class: Metabolism > Energy metabolism

[Modules complete in this genome]
- Phosphate acetyltransferase-acetate kinase pathway, acetyl-CoA => acetate (M00579)
